One subsystem of ecoli_k12_genome (kshitijtandon/fisabio-gapseq-workshop), a genome-scale metabolic model of an organism or community that the file does not name: 3 reactions and 2 genes.

1. Uroporphyrinogen-III carboxy-lyase, EC 4.1.1.37
   4 H+ + UroporphyrinogenIII => 4 CO2 + CoproporphyrinogenIII  (cytosol)
   Genes: NP_418425.1

2. coproporphyrinogen-III:S-adenosyl-L-methionine oxidoreductase(decarboxylating), EC 1.3.98.3
   2 S-Adenosyl-L-methionine + CoproporphyrinogenIII => 2 CO2 + 2 L-Methionine + ProtoporphyrinogenIX + 2 5'-Deoxyadenosine  (cytosol)
   Genes: NP_418303.2

3. Uroporphyrinogen I carboxy-lyase, EC 4.1.1.37
   4 H+ + UroporphyrinogenI => 4 CO2 + CoproporphyrinogenI  (cytosol)
   Genes: NP_418425.1

Genes: NP_418425.1, NP_418303.2

Subsystem: heme b biosynthesis II (oxygen-independent)